# Cardiolipin Biosynthesis CL(14:0/20:3(8Z,11Z,14Z)/20:4(5Z,8Z,11Z,14Z)/20:4(8Z,11Z,14Z,17Z)) (SMP0083342, PW084360)

Organism: Caenorhabditis elegans
Category: Metabolic

## Steps
1. NADH + Dihydroxyacetone phosphate + Hydrogen Ion => NAD + Glycerol 3-phosphate; catalyst: Glycerol-3-phosphate dehydrogenase [NAD(+)], cytoplasmic (gpdh-2)
2. Tetradecanoyl-CoA + Glycerol 3-phosphate => Coenzyme A + LPA(14:0/0:0); catalyst: Probable glycerol-3-phosphate acyltransferase, mitochondrial (acl-6)
3. Dihomo-gamma-Linolenoyl-CoA + LPA(14:0/0:0) => Coenzyme A + PA(14:0/20:3(8Z,11Z,14Z)); catalyst: Putative 1-acyl-sn-glycerol-3-phosphate acyltransferase acl-1 (acl-1)
4. Transport: PA(14:0/20:3(8Z,11Z,14Z)) [Mitochondrial Outer Membrane] => PA(14:0/20:3(8Z,11Z,14Z)) [Mitochondrial Inner Membrane]
5. Cytidine triphosphate + PA(14:0/20:3(8Z,11Z,14Z)) => CDP-DG(14:0/20:3(8Z,11Z,14Z)) + Pyrophosphate; catalyst: Phosphatidate cytidylyltransferase (cdgs-1); EC 2.7.7.41
6. CDP-DG(14:0/20:3(8Z,11Z,14Z)) + Glycerol 3-phosphate => Cytidine monophosphate + PGP(14:0/20:3(8Z,11Z,14Z)); catalyst: CDP-diacylglycerol--glycerol-3-phosphate 3-phosphatidyltransferase (pgs-1); EC 2.7.8.5
7. Water + PGP(14:0/20:3(8Z,11Z,14Z)) => PG(14:0/20:3(8Z,11Z,14Z)) + Phosphate; catalyst: Uncharacterized protein (F13D11.3)
8. PG(14:0/20:3(8Z,11Z,14Z)) + CDP-DG(20:4(5Z,8Z,11Z,14Z)/20:4(8Z,11Z,14Z,17Z)) => Cytidine monophosphate + CL(14:0/20:3(8Z,11Z,14Z)/20:4(5Z,8Z,11Z,14Z)/20:4(8Z,11Z,14Z,17Z)); catalyst: Probable cardiolipin synthase (CMP-forming) (crls-1)

## Linked pathways
Glycolysis via Dihydroxyacetone phosphate

## Proteins
Probable glycerol-3-phosphate dehydrogenase 2 (gpdh-2, P34517); Probable cardiolipin synthase (CMP-forming) (crls-1, O01916); Uncharacterized protein (F13D11.3, Q19388); CDP-diacylglycerol--glycerol-3-phosphate 3-phosphatidyltransferase (pgs-1, Q9BL79); Phosphatidate cytidylyltransferase (cdgs-1, P53439); Putative 1-acyl-sn-glycerol-3-phosphate acyltransferase acl-1 (acl-1, Q93841); Probable glycerol-3-phosphate acyltransferase, mitochondrial (acl-6, Q22949)

## Metabolites
CDP-DG(14:0/20:3(8Z,11Z,14Z)); CDP-DG(20:4(5Z,8Z,11Z,14Z)/20:4(8Z,11Z,14Z,17Z)); CL(14:0/20:3(8Z,11Z,14Z)/20:4(5Z,8Z,11Z,14Z)/20:4(8Z,11Z,14Z,17Z)); Coenzyme A; Cytidine monophosphate; Cytidine triphosphate; Dihomo-gamma-Linolenoyl-CoA; Dihydroxyacetone phosphate; Glycerol 3-phosphate; Hydrogen Ion; LPA(14:0/0:0); NAD; NADH; PA(14:0/20:3(8Z,11Z,14Z)); PG(14:0/20:3(8Z,11Z,14Z)); PGP(14:0/20:3(8Z,11Z,14Z)); Phosphate; Pyrophosphate; Tetradecanoyl-CoA; Water

## Description
Cardiolipin (CL) is an important component of the inner mitochondrial membrane where it constitutes about 20% of the total lipid composition. It is essential for the optimal function of numerous enzymes that are involved in mitochondrial energy metabolism (Wikipedia). Cardiolipin biosynthesis occurs mainly in the mitochondria, but there also exists an alternative synthesis route for CDP-diacylglycerol that takes place in the endoplasmic reticulum. This second route may supplement this pathway. All membrane-localized enzymes are coloured dark green in the image. First, dihydroxyacetone phosphate (or glycerone phosphate) from glycolysis is used by the cytosolic enzyme glycerol-3-phosphate dehydrogenase [NAD(+)] to synthesize sn-glycerol 3-phosphate. Second, the mitochondrial outer membrane enzyme glycerol-3-phosphate acyltransferase esterifies an acyl-group to the sn-1 position of sn-glycerol 3-phosphate to form 1-acyl-sn-glycerol 3-phosphate (lysophosphatidic acid or LPA). Third, the enzyme 1-acyl-sn-glycerol-3-phosphate acyltransferase converts LPA into phosphatidic acid (PA or 1,2-diacyl-sn-glycerol 3-phosphate) by esterifying an acyl-group to the sn-2 position of the glycerol backbone. PA is then transferred to the inner mitochondrial membrane to continue cardiolipin synthesis. Fourth, magnesium-dependent phosphatidate cytidylyltransferase catalyzes the conversion of PA into CDP-diacylglycerol. Fifth, CDP-diacylglycerol--glycerol-3-phosphate 3-phosphatidyltransferase synthesizes phosphatidylglycerophosphate (PGP). Sixth, phosphatidylglycerophosphatase and protein-tyrosine phosphatase dephosphorylates PGP to form phosphatidylglycerol (PG). Last, cardiolipin synthase catalyzes the synthesis of cardiolipin by transferring a phosphatidyl group from a second CDP-diacylglycerol to PG.